Pathway: Caprolactam degradation - Pseudoalteromonas sp. MM1
KEGG pathway psmm00930
Organism: Pseudoalteromonas sp. MM1 (Prokaryotes > Bacteria > other Gammaproteobacteria > Pseudoalteromonas)
Genes are placed on KEGG's reference pathway by orthology. The organism may not use every step.
Class: Metabolism > Xenobiotics biodegradation and metabolism

## Reactions
epsilon-Caprolactone => 6-Hydroxyhexanoic acid. epsilon-Caprolactone + H2O <=> 6-Hydroxyhexanoic acid (R03751, EC 3.1.1.17). Catalysed by gluconolactonase: gnl (PspMM1_18490).
5-Carboxy-2-pentenoyl-CoA => (3S)-3-Hydroxyadipyl-CoA. 5-Carboxy-2-pentenoyl-CoA + H2O <=> (3S)-3-Hydroxyadipyl-CoA (R06942, EC 4.2.1.17). Catalysed by 3-hydroxyacyl-CoA dehydrogenase / enoyl-CoA hydratase / 3-hydroxybutyryl-CoA epimerase: fadJ (PspMM1_10360); 3-hydroxyacyl-CoA dehydrogenase / enoyl-CoA hydratase / 3-hydroxybutyryl-CoA epimerase / enoyl-CoA isomerase: fadB (PspMM1_00110).
(3S)-3-Hydroxyadipyl-CoA => 3-Oxoadipyl-CoA. (3S)-3-Hydroxyadipyl-CoA + NAD+ <=> 3-Oxoadipyl-CoA + NADH + H+ (R06941, EC 1.1.1.35). Catalysed by 3-hydroxyacyl-CoA dehydrogenase / enoyl-CoA hydratase / 3-hydroxybutyryl-CoA epimerase: fadJ; 3-hydroxyacyl-CoA dehydrogenase / enoyl-CoA hydratase / 3-hydroxybutyryl-CoA epimerase / enoyl-CoA isomerase: fadB.
